Ubiquinone and other terpenoid-quinone biosynthesis - Bacillus mycoides ATCC 6462
KEGG pathway bmyo00130
Organism: Bacillus mycoides ATCC 6462 (Prokaryotes > Bacteria > Bacilli > Bacillus)
Genes are placed on KEGG's reference pathway by orthology. The organism may not use every step.
Class: Metabolism > Metabolism of cofactors and vitamins

Menaquinone biosynthesis, chorismate (+ polyprenyl-PP) => menaquinol (module M00116, complete in this genome):
1. Chorismate <=> Isochorismate (R01717, EC 5.4.4.2). Catalysed by isochorismate synthase: dhbC (BG05_3691); menaquinone-specific isochorismate synthase: BG05_1167.
2. Isochorismate => 2-Succinyl-5-enolpyruvyl-6-hydroxy-3-cyclohexene-1-carboxylate. Isochorismate + 2-Oxoglutarate <=> 2-Succinyl-5-enolpyruvyl-6-hydroxy-3-cyclohexene-1-carboxylate + CO2 (R08165, EC 2.2.1.9). Catalysed by 2-succinyl-5-enolpyruvyl-6-hydroxy-3-cyclohexene-1-carboxylate synthase: menD (BG05_1168).
3. 2-Succinyl-5-enolpyruvyl-6-hydroxy-3-cyclohexene-1-carboxylate => (1R,6R)-6-Hydroxy-2-succinylcyclohexa-2,4-diene-1-carboxylate. 2-Succinyl-5-enolpyruvyl-6-hydroxy-3-cyclohexene-1-carboxylate <=> (1R,6R)-6-Hydroxy-2-succinylcyclohexa-2,4-diene-1-carboxylate + Pyruvate (R08166, EC 4.2.99.20). Catalysed by 2-succinyl-6-hydroxy-2,4-cyclohexadiene-1-carboxylate synthase: menH (BG05_1169).
4. (1R,6R)-6-Hydroxy-2-succinylcyclohexa-2,4-diene-1-carboxylate => 2-Succinylbenzoate. 2-Succinylbenzoate + H2O <=> (1R,6R)-6-Hydroxy-2-succinylcyclohexa-2,4-diene-1-carboxylate (R04031, EC 4.2.1.113). Catalysed by o-succinylbenzoate synthase: menC (BG05_1172).
5. 2-Succinylbenzoate => 2-Succinylbenzoyl-CoA. ATP + 2-Succinylbenzoate + CoA <=> AMP + Diphosphate + 2-Succinylbenzoyl-CoA (R04030, EC 6.2.1.26). Catalysed by o-succinylbenzoate---CoA ligase: menE (BG05_1171).
6. 2-Succinylbenzoyl-CoA <=> 1,4-Dihydroxy-2-naphthoyl-CoA. 2-Succinylbenzoyl-CoA <=> 1,4-Dihydroxy-2-naphthoyl-CoA + H2O (R07263, EC 4.1.3.36). Catalysed by naphthoate synthase: menB (BG05_1170).
7. 1,4-Dihydroxy-2-naphthoyl-CoA => 1,4-Dihydroxy-2-naphthoate. 1,4-Dihydroxy-2-naphthoyl-CoA + H2O <=> 1,4-Dihydroxy-2-naphthoate + CoA (R07262, EC 3.1.2.28). Catalysed by 1,4-dihydroxy-2-naphthoyl-CoA hydrolase: BG05_1103.
8. 1,4-Dihydroxy-2-naphthoate + all-trans-Polyprenyl diphosphate => Demethylmenaquinol. all-trans-Polyprenyl diphosphate + 1,4-Dihydroxy-2-naphthoate <=> Demethylmenaquinol + Diphosphate + CO2 (R10757, EC 2.5.1.74). Catalysed by 1,4-dihydroxy-2-naphthoate polyprenyltransferase: menA (BG05_1166), menA (BG05_2906).
9. Demethylmenaquinol => Menaquinol. Demethylmenaquinol + S-Adenosyl-L-methionine <=> Menaquinol + S-Adenosyl-L-homocysteine (R09736, EC 2.1.1.163). Catalysed by demethylmenaquinone methyltransferase / 2-methoxy-6-polyprenyl-1,4-benzoquinol methylase: menG (BG05_4378).

Further reactions:
  2-Methoxy-6-all-trans-polyprenyl-1,4-benzoquinol => 5-Methoxy-2-methyl-3-(all-trans-polyprenyl)benzene-1,4-diol. S-Adenosyl-L-methionine + 2-Methoxy-6-all-trans-polyprenyl-1,4-benzoquinol <=> S-Adenosyl-L-homocysteine + 5-Methoxy-2-methyl-3-(all-trans-polyprenyl)benzene-1,4-diol (R09737, EC 2.1.1.201). Catalysed by demethylmenaquinone methyltransferase / 2-methoxy-6-polyprenyl-1,4-benzoquinol methylase: menG.
  Phylloquinone => Phylloquinol. Phylloquinone + NADH + H+ <=> Phylloquinol + NAD+ (R03816, EC 1.6.5.2). Catalysed by NAD(P)H dehydrogenase (quinone): BG05_1064, BG05_2706.
  Menaquinone => Menaquinol. Menaquinone + H+ + NADH <=> Menaquinol + NAD+ (R02964, EC 1.6.5.2). Catalysed by NAD(P)H dehydrogenase (quinone): BG05_1064, BG05_2706.
  3-(4-Hydroxyphenyl)pyruvate => Homogentisate. 3-(4-Hydroxyphenyl)pyruvate + Oxygen <=> Homogentisate + CO2 (R02521, EC 1.13.11.27). Catalysed by 4-hydroxyphenylpyruvate dioxygenase: hppD (BG05_248).
  2-Polyprenyl-6-methoxy-1,4-benzoquinone + S-Adenosyl-L-methionine <=> 2-Polyprenyl-3-methyl-6-methoxy-1,4-benzoquinone + S-Adenosyl-L-homocysteine (R08774). Catalysed by demethylmenaquinone methyltransferase / 2-methoxy-6-polyprenyl-1,4-benzoquinol methylase: menG.

Modules complete in this genome:
  Menaquinone biosynthesis, chorismate (+ polyprenyl-PP) => menaquinol (M00116)
